Ubiquinone and other terpenoid-quinone biosynthesis in Flavobacterium psychrophilum JIP02/86
Subsystem of KBase model GCF_000064305.2, a genome-scale metabolic model of Flavobacterium psychrophilum JIP02/86. It holds 15 reactions and 10 genes.
The model file names no subsystems; reactions are grouped by the subsystem or pathway that their identifiers have in BiGG, VMH, KEGG or MetaCyc, so a group may be only a fragment of its pathway.

- 2-Oxoglutarate + L-Tyrosine <=> L-Glutamate + p-hydroxyphenylpyruvate in the cytosol. L-Tyrosine:2-oxoglutarate aminotransferase (EC 2.6.1.1, 2.6.1.5, 2.6.1.57), encoded by (FP0250 and FP0412 and FP1696) or FP0250 or FP0958.
- O2 + p-hydroxyphenylpyruvate <=> CO2 + Homogentisate in the cytosol. 4-Hydroxyphenylpyruvate:oxygen oxidoreductase (hydroxylating,decarboxylating) (EC 1.13.11.27), encoded by FP0226.
- Chorismate <=> Isochorismate in the cytosol. Chorismate hydroxymutase (EC 5.4.4.2, 5.4.99.6), encoded by FP0658.
- 2-Oxoglutarate + H+ + Isochorismate => CO2 + 2-Succinyl-5-enolpyruvyl-6-hydroxy-3-cyclohexene-1-carboxylate in the cytosol. 2-succinyl-5-enolpyruvyl-6-hydroxy-3-cyclohexene-1-carboxylate synthase (EC 2.2.1.9), encoded by FP1676.
- 2-Succinyl-5-enolpyruvyl-6-hydroxy-3-cyclohexene-1-carboxylate => Pyruvate + SHCHC in the cytosol. 2-succinyl-6-hydroxy-2,4-cyclohexadiene-1-carboxylate synthase (EC 4.2.99.20), no gene assigned.
- SHCHC => H2O + Succinylbenzoate in the cytosol. (1R,6R)-6-hydroxy-2-succinylcyclohexa-2,4-diene-1-carboxylate hydrolyase (2-succinylbenzoate-forming) (EC 4.2.1.113), encoded by FP0498.
- ATP + CoA + Succinylbenzoate => PPi + AMP + H+ + Succinylbenzoyl-CoA in the cytosol. O-Succinylbenzoate:CoA ligase (AMP-forming) (EC 6.2.1.26), encoded by FP1601.
- Succinylbenzoyl-CoA => CoA + 1-4-Dihydroxy-2-naphthoate in the cytosol. O-Succinylbenzoyl-CoA 1,4-dihydroxy-2-naphthoate-lyase (EC 4.1.3.36), encoded by FP0478.
- H+ + Succinylbenzoyl-CoA => H2O + 1,4-Dihydroxy-2-naphthoyl-CoA in the cytosol. 4-(2-carboxyphenyl)-4-oxobutanoyl-CoA dehydratase (cyclizing) (EC 4.1.3.36), encoded by FP0478.
- S-Adenosyl-L-methionine + 2-Octaprenyl-6-methoxy-1,4-benzoquinone => S-Adenosyl-homocysteine + H+ + 2-Octaprenyl-3-methyl-6-methoxy-1,4-benzoquinone in the cytosol. rxn03397_c0 (EC 2.1.1.201), no gene assigned.
- NADPH + O2 + H+ + 2-Octaprenyl-3-methyl-6-methoxy-1,4-benzoquinone => H2O + NADP + 2-Octaprenyl-3-methyl-5-hydroxy-6-methoxy-1,4-benzoquinone in the cytosol. 2-Octaprenyl-3-methyl-6-methoxy-1,4-benzoquinone ,NADPH2:oxygen oxidoreductase (EC 1.14.13.-), no gene assigned.
- S-Adenosyl-L-methionine + 2-Octaprenyl-3-methyl-5-hydroxy-6-methoxy-1,4-benzoquinone => S-Adenosyl-homocysteine + H+ + Ubiquinone-8 in the cytosol. 3-demethylubiquinone-9 3-o-methyltransferase (EC 2.1.1.64), no gene assigned.
- S-Adenosyl-L-methionine + 2-Octaprenyl-6-hydroxyphenol => S-Adenosyl-homocysteine + H+ + 2-Octaprenyl-6-methoxyphenol in the cytosol. S-adenosyl-L-methionine:3-(all-trans-octaprenyl)benzene-1,2-diol 2-O-methyltransferase (EC 2.1.1.222), no gene assigned.
- 4-Hydroxybenzoate + Farnesylfarnesylgeraniol => PPi + H+ + 3-Octaprenyl-4-hydroxybenzoate in the cytosol. all-trans-octaprenyl-diphosphate:4-hydroxybenzoate 3-octaprenyltransferase (EC 2.5.1.-, 2.5.1.39), no gene assigned.
- H+ + 3-Octaprenyl-4-hydroxybenzoate => CO2 + 2-Octaprenylphenol in the cytosol. 3-octaprenyl-4-hydroxybenzoate carboxy-lyase (EC 4.1.1.-), no gene assigned.